De Novo Triacylglycerol Biosynthesis TG(22:1(13Z)/22:4(7Z,10Z,13Z,16Z)/24:1(15Z)) (SMP0077051, PW078067)

Organism: Bos taurus
Category: Metabolic

Description:
A triglyceride (TG, triacylglycerol, TAG, or triacylglyceride) is an ester derived from glycerol and three fatty acids. Triglycerides are the main constituents of body fat in humans and other animals, as well as vegetable fat. They are also present in the blood to enable the bidirectional transference of adipose fat and blood glucose from the liver, and are a major component of human skin oils (Wikipedia). De novo biosynthesis of triglycerides is also known as the phosphatidic acid pathway, and it is mainly associated with the liver and adipose tissue. All membrane-localized enzymes are coloured dark green in the image. First, dihydroxyacetone phosphate (or glycerone phosphate) from glycolysis is used by the cytosolic enzyme glycerol-3-phosphate dehydrogenase [NAD(+)] to synthesize sn-glycerol 3-phosphate. Second, the mitochondrial outer membrane enzyme glycerol-3-phosphate acyltransferase esterifies an acyl-group to the sn-1 position of sn-glycerol 3-phosphate to form 1-acyl-sn-glycerol 3-phosphate (lysophosphatidic acid or LPA). The next three steps are localized to the endoplasmic reticulum membrane. The enzyme 1-acyl-sn-glycerol-3-phosphate acyltransferase converts LPA into phosphatidic acid (1,2-diacyl-sn-glycerol 3-phosphate) by esterifying an acyl-group to the sn-2 position of the glycerol backbone. Next, magnesium-dependent phosphatidate phosphatase catalyzes the conversion of phosphatidic acid into diacylglycerol. Last, the enzyme diacylglycerol O-acyltransferase synthesizes triacylglycerol from diacylglycerol and a fatty acyl-CoA.

Proteins:
Glycerol-3-phosphate dehydrogenase [NAD(+)], cytoplasmic (GPD1, Q5EA88); Dihydroxyacetone phosphate acyltransferase (GNPAT, A4IF87); Lipin 1 (LPIN1, E1BPE8); Diacylglycerol O-acyltransferase 1 (DGAT1, Q8MK44); 1-acyl-sn-glycerol-3-phosphate acyltransferase alpha (AGPAT1, Q95JH2)

Metabolites:
Adrenoyl-CoA; Coenzyme A; DG(22:1(13Z)/22:4(7Z,10Z,13Z,16Z)/0:0); Dihydroxyacetone phosphate; Erucoyl-CoA; Glycerol 3-phosphate; Hydrogen Ion; LPA(22:1(13Z)/0:0); NAD; NADH; Nervonoyl-CoA; PA(22:1(13Z)/22:4(7Z,10Z,13Z,16Z)); Phosphate; TG(22:1(13Z)/22:4(7Z,10Z,13Z,16Z)/24:1(15Z)); Water

Steps:
1. NADH + Dihydroxyacetone phosphate + Hydrogen Ion => NAD + Glycerol 3-phosphate; enzyme: Glycerol-3-phosphate dehydrogenase [NAD(+)], cytoplasmic (GPD1)
2. Glycerol 3-phosphate + Erucoyl-CoA => Coenzyme A + LPA(22:1(13Z)/0:0); enzyme: Dihydroxyacetone phosphate acyltransferase (GNPAT)
3. Transport: LPA(22:1(13Z)/0:0) [Mitochondrial Outer Membrane] => LPA(22:1(13Z)/0:0) [Endoplasmic Reticulum Membrane]
4. LPA(22:1(13Z)/0:0) + Adrenoyl-CoA => Coenzyme A + PA(22:1(13Z)/22:4(7Z,10Z,13Z,16Z)); enzyme: 1-acyl-sn-glycerol-3-phosphate acyltransferase alpha (AGPAT1)
5. Water + PA(22:1(13Z)/22:4(7Z,10Z,13Z,16Z)) => DG(22:1(13Z)/22:4(7Z,10Z,13Z,16Z)/0:0) + Phosphate; enzyme: Lipin 1 (LPIN1)
6. Nervonoyl-CoA + DG(22:1(13Z)/22:4(7Z,10Z,13Z,16Z)/0:0) => Coenzyme A + TG(22:1(13Z)/22:4(7Z,10Z,13Z,16Z)/24:1(15Z)); enzyme: Diacylglycerol O-acyltransferase 1 (DGAT1)

Linked pathways:
Glycolysis via Dihydroxyacetone phosphate